One subsystem of AGORA2 Escherichia coli 2864350, a genome-scale metabolic model of Escherichia coli 2864350, version 2.01: 5 reactions and 3 genes.

1. GD1b synthase
   CMP-N-acetyl-beta-neuraminate(2-) + ganglioside GM1 ⇌ CMP + GD1b + H+  (cytosol)
   Genes: EC2864350_RS04465 or WP_000347235.1

2. GD2 synthase
   N-Acetyl-D-galactosaminyl-1,4-beta-N-acetylneuraminyl-2,3-alpha-D- galactosyl-1,4-beta-D-glucosylceramide + CMP-N-acetyl-beta-neuraminate(2-) ⇌ CMP + GD2 + H+  (cytosol)
   Genes: WP_000347235.1 or EC2864350_RS04465

3. GQ1 synthase
   CMP-N-acetyl-beta-neuraminate(2-) + GT1a ⇌ CMP + GQ1 + H+  (cytosol)
   Genes: WP_000347235.1 or EC2864350_RS04465

4. GT1b synthase
   CMP-N-acetyl-beta-neuraminate(2-) + N-acetylneuraminosyl-D-galactosyl-N-acetyl-D-galactosaminyl-(N-acetylneuraminosyl)-D-galactosyl-D-glucosylceramide dianion ⇌ CMP + GT1b + H+  (cytosol)
   Genes: EC2864350_RS04465 or WP_000347235.1

5. Sialidase, Cytosol (Neu2)
   GT1b + H2O → N-acetylneuraminate + GD1b  (cytosol)
   Genes: WP_000871517.1

Subsystem: O-glycan degradation